Ether lipid metabolism - Campylobacter coli CVM N29710
KEGG pathway ccc00565
Organism: Campylobacter coli CVM N29710 (Prokaryotes > Bacteria > Campylobacterota > Campylobacter)
Projected from a reference pathway through KEGG orthologs, so not all of it need apply to this organism.
Class: Metabolism > Lipid metabolism

## Genes
- G157_02070: phospholipase
